One subsystem of AGORA2 Acinetobacter baumannii ZWS1122, a genome-scale metabolic model of Acinetobacter baumannii ZWS1122, version 2.01: 20 reactions and 8 genes.

reaction | equation | compartment | EC | gene rule | PMID
S-adenosylmethione:2-demthylmenaquinone methyltransferase (menaquinone 8) | 2-Demethylmenaquinone 8 + S-Adenosyl-L-methionine <-> S-Adenosyl-L-homocysteine + H+ + Menaquinone 8 | cytosol | - | 1223564.3.488.peg | -
3-demethylubiquinone-9 3-o-methyltransferase | S-Adenosyl-L-methionine + 2-Octaprenyl-3-methyl-5-hydroxy-6-methoxy-1,4-benzoquinone <-> S-Adenosyl-L-homocysteine + Ubiquinone-8 | cytosol | 2.1.1.64 | 1223564.3.70_11.peg or 1223564.3.70_11.peg | -
Chorismate pyruvate lyase | chorismate -> 4-hydroxybenzoate + Pyruvate | cytosol | 4.1.3.40 | 1223564.3.2389_1.peg | -
Hydroxybenzoate octaprenyltransferase | 4-hydroxybenzoate + all-trans-Octaprenyl diphosphate -> 3-Octaprenyl-4-hydroxybenzoate + Diphosphate | cytosol | 2.5.1.39 | 1223564.3.2388_4.peg | -
Octaprenyl-hydroxybenzoate decarboxylase | 3-Octaprenyl-4-hydroxybenzoate + H+ -> 2-Octaprenylphenol + CO2 | cytosol | 4.1.1.- | 1223564.3.491_7.peg | -
R04987 | 2-Octaprenylphenol + H+ + NADPH + O2 -> 2-Octaprenyl-6-hydroxyphenol + H2O + NADP+ | cytosol | 1.14.13.- | 1223564.3.1297.peg | -
2-octaprenyl-6-hydroxyphenol methylase | 2-Octaprenyl-6-hydroxyphenol + S-Adenosyl-L-methionine -> 2-Octaprenyl-6-methoxyphenol + S-Adenosyl-L-homocysteine + H+ | cytosol | 2.1.1.222, 2.1.1.64 | 1223564.3.70_11.peg or 1223564.3.70_11.peg | -
2-octaprenyl-6-methoxyphenol hydroxylase | 2-Octaprenyl-6-methoxyphenol + O2 -> 2-Octaprenyl-6-methoxy-1,4-benzoquinone + H2O | cytosol | 1.14.13.- | 1223564.3.1296.peg | -
2-octaprenyl-6-methoxyphenol hydroxylase (anaerobic) | 2-Octaprenyl-6-methoxyphenol + 2 ATP + 3 H2O + NAD+ -> 2-Octaprenyl-6-methoxy-1,4-benzoquinol + 2 ADP + 3 H+ + NADH + 2 phosphate | cytosol | 1.14.13.- | - | -
2-Octaprenyl-6-methoxy-benzoquinol methylase | 2-Octaprenyl-6-methoxy-1,4-benzoquinol + S-Adenosyl-L-methionine -> 2-Octaprenyl-3-methyl-6-methoxy- 1,4-benzoquinol + S-Adenosyl-L-homocysteine + H+ | cytosol | 2.1.1.201 | - | -
2-Octaprenyl-3-methyl-6-methoxy-1,4-benzoquinol hydroxylase (anaerobic) | 2-Octaprenyl-3-methyl-6-methoxy- 1,4-benzoquinol + 2 ATP + 3 H2O + NAD+ -> 2-Octaprenyl-3-methyl-5-hydroxy-6-methoxy-1,4-benzoquinol + 2 ADP + 3 H+ + NADH + 2 phosphate | cytosol | 1.14.13.- | - | -
3-Dimethylubiquinonol 3-methyltransferase | 2-Octaprenyl-3-methyl-5-hydroxy-6-methoxy-1,4-benzoquinol + S-Adenosyl-L-methionine -> S-Adenosyl-L-homocysteine + H+ + Ubiquinol-8 | cytosol | 2.1.1.64 | - | -
2-Octaprenylphenol hydroxylase (anaerobic) | 2-Octaprenylphenol + 2 ATP + 3 H2O + NAD+ -> 2-Octaprenyl-6-hydroxyphenol + 2 ADP + 3 H+ + NADH + 2 phosphate | cytosol | - | - | -
2 succinyl 6 hydroxy 2 4 cyclohexadiene 1 carboxylate synthase | 2-Oxoglutarate + H+ + Isochorismate <-> 2-Succinyl-6-hydroxy-2,4-cyclohexadiene-1-carboxylate + CO2 + Pyruvate | cytosol | 4.2.99.20, 2.2.1.9 | - | -
O-succinylbenzoate-CoA synthase | 2-Succinyl-6-hydroxy-2,4-cyclohexadiene-1-carboxylate -> H2O + o-Succinylbenzoate | cytosol | 4.2.1.- | - | -
o-succinylbenzoate-CoA ligase | ATP + CoA + o-Succinylbenzoate -> AMP + Diphosphate + O-Succinylbenzoyl-CoA | cytosol | 6.2.1.26 | - | -
naphthoate synthase | O-Succinylbenzoyl-CoA -> CoA + 1,4-Dihydroxy-2-naphthoate | cytosol | 4.1.3.36 | - | -
1,4-dihydroxy-2-naphthoate octaprenyltransferase | 1,4-Dihydroxy-2-naphthoate + H+ + all-trans-Octaprenyl diphosphate -> 2-Demethylmenaquinol 8 + CO2 + Diphosphate | cytosol | 2.5.1.74 | - | -
S-adenosylmethione:2-demthylmenaquinole methyltransferase (menaquinone 8) | 2-Demethylmenaquinol 8 + S-Adenosyl-L-methionine -> S-Adenosyl-L-homocysteine + H+ + Menaquinol 8 | cytosol | 2.1.1.163 | - | -
isochorismate synthase | chorismate <-> Isochorismate | cytosol | 5.4.99.6 | B825_RS32055 | -

Genes: 1223564.3.1296.peg, 1223564.3.488.peg, 1223564.3.2389_1.peg, 1223564.3.70_11.peg, 1223564.3.2388_4.peg, B825_RS32055, 1223564.3.1297.peg, 1223564.3.491_7.peg

Subsystem: Ubiquinone and other terpenoid-quinone biosynthesis